One subsystem of Reduced_model_CF_ZeLa_P4_Bio146 (LewisLabUCSD/iCHO3K), a genome-scale metabolic model of an organism or community that the file does not name: 75 reactions and 12 genes.

1. alpha-fucosidase, lysosomal
   h2o + keratan sulfate i -> l-fucose + keratan sulfate i, degradation product 1  (lysosome)
   Genes: Fuca1

2. glycosylasparaginase, lysosomal
   h2o + keratan sulfate i, degradation product 1 -> protein-linked asparagine residue (n-glycosylation site) + keratan sulfate i, degradation product 2  (lysosome)
   Genes: Aga

3. endo-beta-N-acetylglucosaminidase, lysosomal
   h2o + keratan sulfate i, degradation product 2 -> n-acetyl-d-glucosamine + keratan sulfate i, degradation product 3  (lysosome)

4. sialidase, lysosomal
   h2o + keratan sulfate i, degradation product 3 -> n-acetylneuraminate + keratan sulfate i, degradation product 4  (lysosome)
   Genes: Ctsa and Glb1 and Galns and Neu1

5. galactose-6-sulfate sulfatase, lysosomal
   h2o + keratan sulfate i, degradation product 4 -> proton + sulfate + keratan sulfate i, degradation product 5  (lysosome)
   Genes: Ctsa and Glb1 and Galns and Neu1

6. beta-galactosidase, lysosomal
   2 h2o + keratan sulfate i, degradation product 5 -> 2 d-galactose + keratan sulfate i, degradation product 6  (lysosome)
   Genes: (Ctsa and Glb1 and Galns and Neu1) or (Ctsa and Glb1)

7. Beta-N-Acetylhexosaminidase A, Lysosomal
   3 h2o + keratan sulfate i, degradation product 6 -> 2 n-acetyl-d-glucosamine + proton + sulfate + keratan sulfate i, degradation product 8  (lysosome)
   Genes: Hexa or (Hexa and LOC100756663 and LOC100756951 and LOC100766960)

8. beta-galactosidase, lysosomal
   h2o + keratan sulfate i, degradation product 8 -> d-galactose + keratan sulfate i, degradation product 9  (lysosome)
   Genes: (Ctsa and Glb1 and Galns and Neu1) or (Ctsa and Glb1)

9. Beta-N-Acetylhexosaminidase A, Lysosomal
   2 h2o + keratan sulfate i, degradation product 9 -> n-acetyl-d-glucosamine + proton + keratan sulfate i, degradation product 11 + sulfate  (lysosome)
   Genes: Hexa or (Hexa and LOC100756663 and LOC100756951 and LOC100766960)

10. beta-galactosidase, lysosomal
   h2o + keratan sulfate i, degradation product 11 -> d-galactose + keratan sulfate i, degradation product 12  (lysosome)
   Genes: (Ctsa and Glb1 and Galns and Neu1) or (Ctsa and Glb1)

11. Beta-N-Acetylhexosaminidase A, Lysosomal
   2 h2o + keratan sulfate i, degradation product 12 -> n-acetyl-d-glucosamine + proton + sulfate + keratan sulfate i, degradation product 14  (lysosome)
   Genes: Hexa or (Hexa and LOC100756663 and LOC100756951 and LOC100766960)

12. beta-galactosidase, lysosomal
   h2o + keratan sulfate i, degradation product 14 -> d-galactose + keratan sulfate i, degradation product 15  (lysosome)
   Genes: (Ctsa and Glb1 and Galns and Neu1) or (Ctsa and Glb1)

13. Beta-N-Acetylhexosaminidase A, Lysosomal
   2 h2o + keratan sulfate i, degradation product 15 -> n-acetyl-d-glucosamine + proton + sulfate + keratan sulfate i, degradation product 17  (lysosome)
   Genes: Hexa or (Hexa and LOC100756663 and LOC100756951 and LOC100766960)

14. beta-galactosidase, lysosomal
   h2o + keratan sulfate i, degradation product 17 -> d-galactose + keratan sulfate i, degradation product 18  (lysosome)
   Genes: (Ctsa and Glb1 and Galns and Neu1) or (Ctsa and Glb1)

15. Beta-N-Acetylhexosaminidase A, Lysosomal
   2 h2o + keratan sulfate i, degradation product 18 -> n-acetyl-d-glucosamine + proton + sulfate + keratan sulfate i, degradation product 20  (lysosome)
   Genes: Hexa or (Hexa and LOC100756663 and LOC100756951 and LOC100766960)

16. beta-galactosidase, lysosomal
   h2o + keratan sulfate i, degradation product 20 -> d-galactose + keratan sulfate i, degradation product 21  (lysosome)
   Genes: (Ctsa and Glb1 and Galns and Neu1) or (Ctsa and Glb1)

17. Beta-N-Acetylhexosaminidase A, Lysosomal
   2 h2o + keratan sulfate i, degradation product 21 -> n-acetyl-d-glucosamine + proton + sulfate + keratan sulfate i, degradation product 23  (lysosome)
   Genes: Hexa or (Hexa and LOC100756663 and LOC100756951 and LOC100766960)

18. beta-galactosidase, lysosomal
   h2o + keratan sulfate i, degradation product 23 -> d-galactose + keratan sulfate i, degradation product 24  (lysosome)
   Genes: (Ctsa and Glb1 and Galns and Neu1) or (Ctsa and Glb1)

19. Beta-N-Acetylhexosaminidase A, Lysosomal
   2 h2o + keratan sulfate i, degradation product 24 -> n-acetyl-d-glucosamine + proton + sulfate + keratan sulfate i, degradation product 26  (lysosome)
   Genes: Hexa or (Hexa and LOC100756663 and LOC100756951 and LOC100766960)

20. beta-galactosidase, lysosomal
   h2o + keratan sulfate i, degradation product 26 -> d-galactose + keratan sulfate i, degradation product 27  (lysosome)
   Genes: (Ctsa and Glb1 and Galns and Neu1) or (Ctsa and Glb1)

21. Beta-N-Acetylhexosaminidase A, Lysosomal
   2 h2o + keratan sulfate i, degradation product 27 -> n-acetyl-d-glucosamine + proton + sulfate + keratan sulfate i, degradation product 29  (lysosome)
   Genes: Hexa or (Hexa and LOC100756663 and LOC100756951 and LOC100766960)

22. beta-galactosidase, lysosomal
   h2o + keratan sulfate i, degradation product 29 -> d-galactose + keratan sulfate i, degradation product 30  (lysosome)
   Genes: (Ctsa and Glb1 and Galns and Neu1) or (Ctsa and Glb1)

23. Beta-N-Acetylhexosaminidase A, Lysosomal
   2 h2o + keratan sulfate i, degradation product 30 -> n-acetyl-d-glucosamine + proton + sulfate + keratan sulfate i, degradation product 32  (lysosome)
   Genes: Hexa or (Hexa and LOC100756663 and LOC100756951 and LOC100766960)

24. beta-galactosidase, lysosomal
   h2o + keratan sulfate i, degradation product 32 -> d-galactose + keratan sulfate i, degradation product 33  (lysosome)
   Genes: (Ctsa and Glb1 and Galns and Neu1) or (Ctsa and Glb1)

25. Beta-N-Acetylhexosaminidase A, Lysosomal
   2 h2o + keratan sulfate i, degradation product 33 -> n-acetyl-d-glucosamine + proton + sulfate + keratan sulfate i, degradation product 35  (lysosome)
   Genes: Hexa or (Hexa and LOC100756663 and LOC100756951 and LOC100766960)

26. beta-galactosidase, lysosomal
   h2o + keratan sulfate i, degradation product 35 -> d-galactose + keratan sulfate i, degradation product 36  (lysosome)
   Genes: (Ctsa and Glb1 and Galns and Neu1) or (Ctsa and Glb1)

27. Beta-N-Acetylhexosaminidase A, Lysosomal
   2 h2o + keratan sulfate i, degradation product 36 -> n-acetyl-d-glucosamine + proton + sulfate + keratan sulfate i, degradation product 38  (lysosome)
   Genes: Hexa or (Hexa and LOC100756663 and LOC100756951 and LOC100766960)

28. beta-galactosidase, lysosomal
   h2o + keratan sulfate i, degradation product 38 -> d-galactose + keratan sulfate i, degradation product 39  (lysosome)
   Genes: (Ctsa and Glb1 and Galns and Neu1) or (Ctsa and Glb1)

29. beta-N-acetylhexosaminidase, lysosomal
   h2o + keratan sulfate i, degradation product 39 -> n-acetyl-d-glucosamine + keratan sulfate i, degradation product 40  (lysosome)
   Genes: (Hexa and (LOC100756663 or LOC100756951 or LOC100766960)) or Hexa or LOC100756663 or LOC100756951 or LOC100766960

30. beta-galactosidase, lysosomal
   h2o + keratan sulfate i, degradation product 40 -> d-galactose + keratan sulfate i, degradation product 41  (lysosome)
   Genes: (Ctsa and Glb1 and Galns and Neu1) or (Ctsa and Glb1)

31. beta-N-acetylhexosaminidase, lysosomal
   h2o + keratan sulfate i, degradation product 41 -> n-acetyl-d-glucosamine + (alpha-d-mannosyl)2-beta-d-mannosyl-n-acetylglucosamine  (lysosome)
   Genes: (Hexa and (LOC100756663 or LOC100756951 or LOC100766960)) or Hexa or LOC100756663 or LOC100756951 or LOC100766960

32. galactose-6-sulfate sulfatase, lysosomal
   h2o + keratan sulfate ii (core 2-linked), degradation product 1 <-> proton + sulfate + keratan sulfate ii (core 2-linked), degradation product 2  (lysosome)
   Genes: Ctsa and Glb1 and Galns and Neu1

33. beta-galactosidase, lysosomal
   2 h2o + keratan sulfate ii (core 2-linked), degradation product 2 -> 2 d-galactose + keratan sulfate ii (core 2-linked), degradation product 3  (lysosome)
   Genes: (Ctsa and Glb1 and Galns and Neu1) or (Ctsa and Glb1)

34. Beta-N-Acetylhexosaminidase A, Lysosomal
   2 h2o + keratan sulfate ii (core 2-linked), degradation product 3 -> n-acetyl-d-glucosamine + proton + sulfate + keratan sulfate ii (core 2-linked), degradation product 5  (lysosome)
   Genes: Hexa or (Hexa and LOC100756663 and LOC100756951 and LOC100766960)

35. beta-galactosidase, lysosomal
   h2o + keratan sulfate ii (core 2-linked), degradation product 5 -> d-galactose + keratan sulfate ii (core 2-linked), degradation product 6  (lysosome)
   Genes: (Ctsa and Glb1 and Galns and Neu1) or (Ctsa and Glb1)

36. Beta-N-Acetylhexosaminidase A, Lysosomal
   2 h2o + keratan sulfate ii (core 2-linked), degradation product 6 -> n-acetyl-d-glucosamine + proton + sulfate + keratan sulfate ii (core 2-linked), degradation product 8  (lysosome)
   Genes: Hexa or (Hexa and LOC100756663 and LOC100756951 and LOC100766960)

37. beta-galactosidase, lysosomal
   h2o + keratan sulfate ii (core 2-linked), degradation product 8 -> d-galactose + keratan sulfate ii (core 2-linked), degradation product 9  (lysosome)
   Genes: (Ctsa and Glb1 and Galns and Neu1) or (Ctsa and Glb1)

38. beta-N-acetylhexosaminidase, lysosomal
   h2o + keratan sulfate ii (core 2-linked), degradation product 9 -> n-acetyl-d-glucosamine + f1alpha  (lysosome)
   Genes: (Hexa and (LOC100756663 or LOC100756951 or LOC100766960)) or Hexa or LOC100756663 or LOC100756951 or LOC100766960

39. beta-galactosidase, lysosomal
   h2o + f1alpha -> d-galactose + core6 g  (lysosome)
   Genes: (Ctsa and Glb1 and Galns and Neu1) or (Ctsa and Glb1)

40. N-acetylglucosaminidase, lysosomal
   h2o + core6 g -> n-acetyl-d-glucosamine + tn antigen g  (lysosome)

41. Alpha-N-Acetylgalactosaminidase
   proton + tn antigen g + udp c9h11n2o12p2 -> protein-linked serine residue (glycosaminoglycan attachment site) + udp-n-acetyl-d-galactosamine  (lysosome)
   Genes: Naga

42. N-acetylgalactosaminidase, alpha-
   proton + tn antigen g + udp c9h11n2o12p2 -> udp-n-acetyl-d-galactosamine + protein-linked serine or threonine residue (o-glycosylation site)  (lysosome)
   Genes: Naga

43. N-acetylglucosamine-6-sulfatase, lysosomal
   h2o + keratan sulfate ii (core 2-linked), degradation product 3 <-> proton + sulfate + keratan sulfate ii (core 2-linked), degradation product 4  (lysosome)
   Genes: Gns

44. beta-N-acetylhexosaminidase, lysosomal
   h2o + keratan sulfate ii (core 2-linked), degradation product 4 -> n-acetyl-d-glucosamine + keratan sulfate ii (core 2-linked), degradation product 5  (lysosome)
   Genes: (Hexa and (LOC100756663 or LOC100756951 or LOC100766960)) or Hexa or LOC100756663 or LOC100756951 or LOC100766960

45. N-acetylglucosamine-6-sulfatase, lysosomal
   h2o + keratan sulfate ii (core 2-linked), degradation product 6 <-> proton + sulfate + keratan sulfate ii (core 2-linked), degradation product 7  (lysosome)
   Genes: Gns

46. beta-N-acetylhexosaminidase, lysosomal
   h2o + keratan sulfate ii (core 2-linked), degradation product 7 -> n-acetyl-d-glucosamine + keratan sulfate ii (core 2-linked), degradation product 8  (lysosome)
   Genes: (Hexa and (LOC100756663 or LOC100756951 or LOC100766960)) or Hexa or LOC100756663 or LOC100756951 or LOC100766960

47. galactose-6-sulfate sulfatase, lysosomal
   h2o + keratan sulfate ii (core 4-linked), degradation product 1 <-> proton + sulfate + keratan sulfate ii (core 4-linked), degradation product 2  (lysosome)
   Genes: Ctsa and Glb1 and Galns and Neu1

48. beta-galactosidase, lysosomal
   2 h2o + keratan sulfate ii (core 4-linked), degradation product 2 -> 2 d-galactose + keratan sulfate ii (core 4-linked), degradation product 3  (lysosome)
   Genes: (Ctsa and Glb1 and Galns and Neu1) or (Ctsa and Glb1)

49. Beta-N-Acetylhexosaminidase A, Lysosomal
   3 h2o + keratan sulfate ii (core 4-linked), degradation product 3 -> 2 n-acetyl-d-glucosamine + proton + sulfate + keratan sulfate ii (core 2-linked), degradation product 5  (lysosome)
   Genes: Hexa or (Hexa and LOC100756663 and LOC100756951 and LOC100766960)

50. N-acetylglucosamine-6-sulfatase, lysosomal
   h2o + keratan sulfate ii (core 4-linked), degradation product 3 <-> proton + sulfate + keratan sulfate ii (core 4-linked), degradation product 4  (lysosome)
   Genes: Gns

51. beta-N-acetylhexosaminidase, lysosomal
   2 h2o + keratan sulfate ii (core 4-linked), degradation product 4 -> 2 n-acetyl-d-glucosamine + keratan sulfate ii (core 2-linked), degradation product 5  (lysosome)
   Genes: (Hexa and (LOC100756663 or LOC100756951 or LOC100766960)) or Hexa or LOC100756663 or LOC100756951 or LOC100766960

52. N-acetylglucosamine-6-sulfatase, lysosomal
   h2o + keratan sulfate i, degradation product 36 -> proton + sulfate + keratan sulfate i, degradation product 37  (lysosome)
   Genes: Gns

53. beta-N-acetylhexosaminidase, lysosomal
   h2o + keratan sulfate i, degradation product 37 -> n-acetyl-d-glucosamine + keratan sulfate i, degradation product 38  (lysosome)
   Genes: (Hexa and (LOC100756663 or LOC100756951 or LOC100766960)) or Hexa or LOC100756663 or LOC100756951 or LOC100766960

54. N-acetylglucosamine-6-sulfatase, lysosomal
   h2o + keratan sulfate i, degradation product 33 -> proton + sulfate + keratan sulfate i, degradation product 34  (lysosome)
   Genes: Gns

55. beta-N-acetylhexosaminidase, lysosomal
   h2o + keratan sulfate i, degradation product 34 -> n-acetyl-d-glucosamine + keratan sulfate i, degradation product 35  (lysosome)
   Genes: (Hexa and (LOC100756663 or LOC100756951 or LOC100766960)) or Hexa or LOC100756663 or LOC100756951 or LOC100766960

56. N-acetylglucosamine-6-sulfatase, lysosomal
   h2o + keratan sulfate i, degradation product 30 -> proton + sulfate + keratan sulfate i, degradation product 31  (lysosome)
   Genes: Gns

57. beta-N-acetylhexosaminidase, lysosomal
   h2o + keratan sulfate i, degradation product 31 -> n-acetyl-d-glucosamine + keratan sulfate i, degradation product 32  (lysosome)
   Genes: (Hexa and (LOC100756663 or LOC100756951 or LOC100766960)) or Hexa or LOC100756663 or LOC100756951 or LOC100766960

58. N-acetylglucosamine-6-sulfatase, lysosomal
   h2o + keratan sulfate i, degradation product 27 -> proton + sulfate + keratan sulfate i, degradation product 28  (lysosome)
   Genes: Gns

59. beta-N-acetylhexosaminidase, lysosomal
   h2o + keratan sulfate i, degradation product 28 -> n-acetyl-d-glucosamine + keratan sulfate i, degradation product 29  (lysosome)
   Genes: (Hexa and (LOC100756663 or LOC100756951 or LOC100766960)) or Hexa or LOC100756663 or LOC100756951 or LOC100766960

60. N-acetylglucosamine-6-sulfatase, lysosomal
   h2o + keratan sulfate i, degradation product 24 -> proton + sulfate + keratan sulfate i, degradation product 25  (lysosome)
   Genes: Gns

61. beta-N-acetylhexosaminidase, lysosomal
   h2o + keratan sulfate i, degradation product 25 -> n-acetyl-d-glucosamine + keratan sulfate i, degradation product 26  (lysosome)
   Genes: (Hexa and (LOC100756663 or LOC100756951 or LOC100766960)) or Hexa or LOC100756663 or LOC100756951 or LOC100766960

62. N-acetylglucosamine-6-sulfatase, lysosomal
   h2o + keratan sulfate i, degradation product 21 -> proton + sulfate + keratan sulfate i, degradation product 22  (lysosome)
   Genes: Gns

63. beta-N-acetylhexosaminidase, lysosomal
   h2o + keratan sulfate i, degradation product 22 -> n-acetyl-d-glucosamine + keratan sulfate i, degradation product 23  (lysosome)
   Genes: (Hexa and (LOC100756663 or LOC100756951 or LOC100766960)) or Hexa or LOC100756663 or LOC100756951 or LOC100766960

64. N-acetylglucosamine-6-sulfatase, lysosomal
   h2o + keratan sulfate i, degradation product 18 -> proton + sulfate + keratan sulfate i, degradation product 19  (lysosome)
   Genes: Gns

65. beta-N-acetylhexosaminidase, lysosomal
   h2o + keratan sulfate i, degradation product 19 -> n-acetyl-d-glucosamine + keratan sulfate i, degradation product 20  (lysosome)
   Genes: (Hexa and (LOC100756663 or LOC100756951 or LOC100766960)) or Hexa or LOC100756663 or LOC100756951 or LOC100766960

66. N-acetylglucosamine-6-sulfatase, lysosomal
   h2o + keratan sulfate i, degradation product 15 -> proton + sulfate + keratan sulfate i, degradation product 16  (lysosome)
   Genes: Gns

67. beta-N-acetylhexosaminidase, lysosomal
   h2o + keratan sulfate i, degradation product 16 -> n-acetyl-d-glucosamine + keratan sulfate i, degradation product 17  (lysosome)
   Genes: (Hexa and (LOC100756663 or LOC100756951 or LOC100766960)) or Hexa or LOC100756663 or LOC100756951 or LOC100766960

68. N-acetylglucosamine-6-sulfatase, lysosomal
   h2o + keratan sulfate i, degradation product 12 -> proton + sulfate + keratan sulfate i, degradation product 13  (lysosome)
   Genes: Gns

69. beta-N-acetylhexosaminidase, lysosomal
   h2o + keratan sulfate i, degradation product 13 -> n-acetyl-d-glucosamine + keratan sulfate i, degradation product 14  (lysosome)
   Genes: (Hexa and (LOC100756663 or LOC100756951 or LOC100766960)) or Hexa or LOC100756663 or LOC100756951 or LOC100766960

70. N-acetylglucosamine-6-sulfatase, lysosomal
   h2o + keratan sulfate i, degradation product 9 -> proton + sulfate + keratan sulfate i, degradation product 10  (lysosome)
   Genes: Gns

71. beta-N-acetylhexosaminidase, lysosomal
   h2o + keratan sulfate i, degradation product 10 -> n-acetyl-d-glucosamine + keratan sulfate i, degradation product 11  (lysosome)
   Genes: (Hexa and (LOC100756663 or LOC100756951 or LOC100766960)) or Hexa or LOC100756663 or LOC100756951 or LOC100766960

72. N-acetylglucosamine-6-sulfatase, lysosomal
   h2o + keratan sulfate i, degradation product 6 -> proton + sulfate + keratan sulfate i, degradation product 7  (lysosome)
   Genes: Gns

73. beta-N-acetylhexosaminidase, lysosomal
   2 h2o + keratan sulfate i, degradation product 7 -> 2 n-acetyl-d-glucosamine + keratan sulfate i, degradation product 8  (lysosome)
   Genes: (Hexa and (LOC100756663 or LOC100756951 or LOC100766960)) or Hexa or LOC100756663 or LOC100756951 or LOC100766960

74. sialidase, lysosomal
   h2o + keratan sulfate ii (core 2-linked) -> n-acetylneuraminate + keratan sulfate ii (core 2-linked), degradation product 1  (lysosome)
   Genes: Ctsa and Glb1 and Galns and Neu1

75. sialidase, lysosomal
   h2o + keratan sulfate ii (core 4-linked) -> n-acetylneuraminate + keratan sulfate ii (core 4-linked), degradation product 1  (lysosome)
   Genes: Ctsa and Glb1 and Galns and Neu1

Subsystem: KERATAN SULFATE METABOLISM